Pathway: Valine, leucine and isoleucine degradation - Alicyclobacillus acidocaldarius subsp. acidocaldarius Tc-4-1
KEGG pathway aad00280
Organism: Alicyclobacillus acidocaldarius subsp. acidocaldarius Tc-4-1 (Prokaryotes > Bacteria > Bacilli > Alicyclobacillus)
Projected from a reference pathway through KEGG orthologs, so not all of it need apply to this organism.
Class: Metabolism > Amino acid metabolism

[Leucine degradation, leucine => acetoacetate + acetyl-CoA (module M00036, partly present)]
Step 1: L-Leucine <=> 4-Methyl-2-oxopentanoate. L-Leucine + 2-Oxoglutarate <=> 4-Methyl-2-oxopentanoate + L-Glutamate (R01090, EC 2.6.1.42). Catalysed by branched-chain amino acid aminotransferase: ilvE (TC41_2358).
Step 2: 4-Methyl-2-oxopentanoate + Enzyme N6-(lipoyl)lysine => [Dihydrolipoyllysine-residue (2-methylpropanoyl)transferase] S-(3-methylbutanoyl)dihydrolipoyllysine. 4-Methyl-2-oxopentanoate + Thiamin diphosphate <=> 3-Methyl-1-hydroxybutyl-ThPP + CO2 (R07601, EC 1.2.4.4). Catalysed by 2-oxoisovalerate dehydrogenase E1 component subunit alpha: pdhA (TC41_0824); 2-oxoisovalerate dehydrogenase E1 component subunit beta: bkdA2 (TC41_0825). Then: 3-Methyl-1-hydroxybutyl-ThPP + Enzyme N6-(lipoyl)lysine <=> [Dihydrolipoyllysine-residue (2-methylpropanoyl)transferase] S-(3-methylbutanoyl)dihydrolipoyllysine + Thiamin diphosphate (R07602, EC 1.2.4.4). Catalysed by 2-oxoisovalerate dehydrogenase E1 component subunit alpha: pdhA; 2-oxoisovalerate dehydrogenase E1 component subunit beta: bkdA2.
Step 3: [Dihydrolipoyllysine-residue (2-methylpropanoyl)transferase] S-(3-methylbutanoyl)dihydrolipoyllysine => 3-Methylbutanoyl-CoA + Enzyme N6-(dihydrolipoyl)lysine. 3-Methylbutanoyl-CoA + Enzyme N6-(dihydrolipoyl)lysine <=> CoA + [Dihydrolipoyllysine-residue (2-methylpropanoyl)transferase] S-(3-methylbutanoyl)dihydrolipoyllysine (R04097, EC 2.3.1.168). Catalysed by 2-oxoisovalerate dehydrogenase E2 component (dihydrolipoyl transacylase): aceF (TC41_0826).
Step 4: Enzyme N6-(dihydrolipoyl)lysine => Enzyme N6-(lipoyl)lysine. Enzyme N6-(dihydrolipoyl)lysine + NAD+ <=> Enzyme N6-(lipoyl)lysine + NADH + H+ (R07618, EC 1.8.1.4). Catalysed by dihydrolipoyl dehydrogenase: lpd (TC41_0585).
Step 5: From the product of step 3: 3-Methylbutanoyl-CoA => 3-Methylcrotonyl-CoA. 3-Methylbutanoyl-CoA + FAD <=> 3-Methylcrotonyl-CoA + FADH2 (R04095, EC 1.3.8.7). Catalysed by acyl-CoA dehydrogenase: acd (TC41_0184), acd (TC41_0201).
Step 6: 3-Methylcrotonyl-CoA => 3-Methylglutaconyl-CoA. Reaction R04138. No gene is listed for this step.
Step 7: 3-Methylglutaconyl-CoA <=> (S)-3-Hydroxy-3-methylglutaryl-CoA. Reaction R02085. No gene is listed for this step.
Step 8: (S)-3-Hydroxy-3-methylglutaryl-CoA => Acetoacetate. (S)-3-Hydroxy-3-methylglutaryl-CoA <=> Acetyl-CoA + Acetoacetate (R01360, EC 4.1.3.4). Catalysed by hydroxymethylglutaryl-CoA lyase: hmgL (TC41_2173).

[Further reactions]
  L-Leucine <=> 4-Methyl-2-oxopentanoate. L-Leucine + H2O + NAD+ <=> 4-Methyl-2-oxopentanoate + Ammonia + NADH + H+ (R01088, EC 1.4.1.9). Catalysed by leucine dehydrogenase: TC41_1398.
  3-Methyl-2-oxobutanoic acid + Thiamin diphosphate => 2-Methyl-1-hydroxypropyl-ThPP. 3-Methyl-2-oxobutanoic acid + Thiamin diphosphate <=> 2-Methyl-1-hydroxypropyl-ThPP + CO2 (R07599, EC 1.2.4.4). Catalysed by 2-oxoisovalerate dehydrogenase E1 component subunit alpha: pdhA; 2-oxoisovalerate dehydrogenase E1 component subunit beta: bkdA2.
  2-Methyl-1-hydroxypropyl-ThPP + Enzyme N6-(lipoyl)lysine <=> [Dihydrolipoyllysine-residue (2-methylpropanoyl)transferase] S-(2-methylpropanoyl)dihydrolipoyllysine + Thiamin diphosphate (R07600, EC 1.2.4.4). Catalysed by 2-oxoisovalerate dehydrogenase E1 component subunit alpha: pdhA; 2-oxoisovalerate dehydrogenase E1 component subunit beta: bkdA2.
  (S)-3-Methyl-2-oxopentanoic acid + Thiamin diphosphate => 2-Methyl-1-hydroxybutyl-ThPP. (S)-3-Methyl-2-oxopentanoic acid + Thiamin diphosphate <=> 2-Methyl-1-hydroxybutyl-ThPP + CO2 (R07603, EC 1.2.4.4). Catalysed by 2-oxoisovalerate dehydrogenase E1 component subunit alpha: pdhA; 2-oxoisovalerate dehydrogenase E1 component subunit beta: bkdA2.
  Enzyme N6-(lipoyl)lysine + 2-Methyl-1-hydroxybutyl-ThPP => [Dihydrolipoyllysine-residue (2-methylpropanoyl)transferase] S-(2-methylbutanoyl)dihydrolipoyllysine + Thiamin diphosphate. 2-Methyl-1-hydroxybutyl-ThPP + Enzyme N6-(lipoyl)lysine <=> [Dihydrolipoyllysine-residue (2-methylpropanoyl)transferase] S-(2-methylbutanoyl)dihydrolipoyllysine + Thiamin diphosphate (R07604, EC 1.2.4.4). Catalysed by 2-oxoisovalerate dehydrogenase E1 component subunit alpha: pdhA; 2-oxoisovalerate dehydrogenase E1 component subunit beta: bkdA2.
  [Dihydrolipoyllysine-residue (2-methylpropanoyl)transferase] S-(2-methylbutanoyl)dihydrolipoyllysine => (S)-2-Methylbutanoyl-CoA + Enzyme N6-(dihydrolipoyl)lysine. (S)-2-Methylbutanoyl-CoA + Enzyme N6-(dihydrolipoyl)lysine <=> CoA + [Dihydrolipoyllysine-residue (2-methylpropanoyl)transferase] S-(2-methylbutanoyl)dihydrolipoyllysine (R03174, EC 2.3.1.168). Catalysed by 2-oxoisovalerate dehydrogenase E2 component (dihydrolipoyl transacylase): aceF.
  (S)-2-Methylbutanoyl-CoA => 2-Methylbut-2-enoyl-CoA. (S)-2-Methylbutanoyl-CoA + Acceptor <=> 2-Methylbut-2-enoyl-CoA + Reduced acceptor (R03172, EC 1.3.8.7). Catalysed by acyl-CoA dehydrogenase: acd.
  2-Methylbut-2-enoyl-CoA => (2S,3S)-3-Hydroxy-2-methylbutanoyl-CoA. (2S,3S)-3-Hydroxy-2-methylbutanoyl-CoA <=> 2-Methylbut-2-enoyl-CoA + H2O (R04204, EC 4.2.1.17). Catalysed by enoyl-CoA hydratase: paaG (TC41_0827).
  (2S,3S)-3-Hydroxy-2-methylbutanoyl-CoA <=> 2-Methylacetoacetyl-CoA. (2S,3S)-3-Hydroxy-2-methylbutanoyl-CoA + NAD+ <=> 2-Methylacetoacetyl-CoA + NADH + H+ (R04203, EC 1.1.1.35). Catalysed by 3-hydroxyacyl-CoA dehydrogenase: TC41_1172.
  2-Methylacetoacetyl-CoA => Propanoyl-CoA + Acetyl-CoA. Propanoyl-CoA + Acetyl-CoA <=> CoA + 2-Methylacetoacetyl-CoA (R00927, EC 2.3.1.16). Catalysed by acetyl-CoA acyltransferase: atoB (TC41_1396), atoB (TC41_0187), fadA (TC41_1489).
  Acetyl-CoA <=> Acetoacetyl-CoA. 2 Acetyl-CoA <=> CoA + Acetoacetyl-CoA (R00238, EC 2.3.1.16, 2.3.1.9). Catalysed by acetyl-CoA C-acetyltransferase: atoB (TC41_2178); acetyl-CoA acyltransferase: atoB, fadA.
  [Dihydrolipoyllysine-residue (2-methylpropanoyl)transferase] S-(2-methylpropanoyl)dihydrolipoyllysine => 2-Methylpropanoyl-CoA + Enzyme N6-(dihydrolipoyl)lysine. 2-Methylpropanoyl-CoA + Enzyme N6-(dihydrolipoyl)lysine <=> CoA + [Dihydrolipoyllysine-residue (2-methylpropanoyl)transferase] S-(2-methylpropanoyl)dihydrolipoyllysine (R02662, EC 2.3.1.168). Catalysed by 2-oxoisovalerate dehydrogenase E2 component (dihydrolipoyl transacylase): aceF.
  2-Methylpropanoyl-CoA => 2-Methylprop-2-enoyl-CoA. 2-Methylpropanoyl-CoA + Acceptor <=> 2-Methylprop-2-enoyl-CoA + Reduced acceptor (R02661, EC 1.3.8.7). Catalysed by acyl-CoA dehydrogenase: acd.
  2-Methylprop-2-enoyl-CoA => (S)-3-Hydroxyisobutyryl-CoA. 2-Methylprop-2-enoyl-CoA + H2O <=> (S)-3-Hydroxyisobutyryl-CoA (R04224, EC 4.2.1.17). Catalysed by enoyl-CoA hydratase: paaG.
  (S)-3-Hydroxyisobutyrate <=> (S)-Methylmalonate semialdehyde. (S)-3-Hydroxyisobutyrate + NAD+ <=> (S)-Methylmalonate semialdehyde + NADH + H+ (R05066, EC 1.1.1.31). Catalysed by 3-hydroxyisobutyrate dehydrogenase: mmsB (TC41_1392).
  (S)-Methylmalonate semialdehyde => Methylmalonate. (S)-Methylmalonate semialdehyde + NAD+ + H2O <=> Methylmalonate + NADH + H+ (R03869, EC 1.2.1.3). Catalysed by aldehyde dehydrogenase (NAD+): betB (TC41_0193), TC41_0723, TC41_1093, TC41_2804.
  3-Methylcrotonyl-CoA <=> 3-Hydroxyisovaleryl-CoA. 3-Hydroxyisovaleryl-CoA <=> 3-Methylcrotonyl-CoA + H2O (R04137, EC 4.2.1.17). Catalysed by enoyl-CoA hydratase: paaG.
  Acetoacetate <=> Acetoacetyl-CoA. Succinyl-CoA + Acetoacetate <=> Succinate + Acetoacetyl-CoA (R00410, EC 2.8.3.5). Catalysed by 3-oxoacid CoA-transferase subunit A: scoA (TC41_2180); 3-oxoacid CoA-transferase subunit B: scoB (TC41_2179).
  L-Valine <=> 3-Methyl-2-oxobutanoic acid. L-Valine + 2-Oxoglutarate <=> 3-Methyl-2-oxobutanoic acid + L-Glutamate (R01214, EC 2.6.1.42). Catalysed by branched-chain amino acid aminotransferase: ilvE.
  L-Valine <=> 3-Methyl-2-oxobutanoic acid. L-Valine + H2O + NAD+ <=> 3-Methyl-2-oxobutanoic acid + Ammonia + NADH + H+ (R01434, EC 1.4.1.9). Catalysed by leucine dehydrogenase: TC41_1398.
  2-Methyl-3-oxopropanoate => Propanoyl-CoA. 2-Methyl-3-oxopropanoate + CoA + NAD+ <=> Propanoyl-CoA + CO2 + NADH + H+ (R00922, EC 1.2.1.27). Catalysed by malonate-semialdehyde dehydrogenase (acetylating) / methylmalonate-semialdehyde dehydrogenase: TC41_0572, mmsA (TC41_1393).
  L-Isoleucine <=> (S)-3-Methyl-2-oxopentanoic acid. L-Isoleucine + 2-Oxoglutarate <=> (S)-3-Methyl-2-oxopentanoic acid + L-Glutamate (R02199, EC 2.6.1.42). Catalysed by branched-chain amino acid aminotransferase: ilvE.
